BiGGr 562_46742: Histidine metabolism
Organism: Escherichia coli (genome 562.46742)
8 reactions and 9 genes.
The model file names no subsystems; reactions are grouped by the subsystem or pathway that their identifiers have in BiGG, VMH, KEGG or MetaCyc, so a group may be only a fragment of its pathway.

1. histidinol dehydrogenase (HISTD), EC 1.1.1.23
   H2O + L-histidinol(1+) + 2 NAD(1-) => 3 hydron + L-histidine zwitterion + 2 NADH(2-)  (cytosol)
   Genes: JKJIHJFK_01887

2. phosphoribosylpyrophosphate synthetase (PRPPS), EC 2.7.6.1
   ATP(4-) + D-ribofuranose 5-phosphate(2-) <=> adenosine 5'-monophosphate(2-) + hydron + 5-O-phosphonato-alpha-D-ribofuranosyl diphosphate(5-)  (cytosol)
   Genes: JKJIHJFK_03005

3. ATP phosphoribosyltransferase (ATPPRT), EC 2.4.2.17
   ATP(4-) + 5-O-phosphonato-alpha-D-ribofuranosyl diphosphate(5-) => diphosphate(3-) + 1-(5-phospho-beta-D-ribosyl)-ATP(6-)  (cytosol)
   Genes: JKJIHJFK_01888

4. phosphoribosyl-ATP pyrophosphatase (PRATPP), EC 3.6.1.31
   H2O + 1-(5-phospho-beta-D-ribosyl)-ATP(6-) => hydron + diphosphate(3-) + 1-(5-phosphonato-beta-D-ribosyl)-5'-AMP(4-)  (cytosol)
   Genes: JKJIHJFK_01881

5. 1-(5-phosphoribosyl)-5-[(5-phosphoribosylamino)methylideneamino)imidazole-4-carboxamide isomerase (PRMICI), EC 5.3.1.16
   1-(5-phospho-beta-D-ribosyl)-5-[(5-phospho-beta-D-ribosylamino)methylideneamino]imidazole-4-carboxamide(4-) <=> 5-[(5-phospho-1-deoxy-D-ribulos-1-ylimino)methylamino]-1-(5-phospho-beta-D-ribosyl)imidazole-4-carboxamide(4-)  (cytosol)
   Genes: JKJIHJFK_01883

6. Imidazole-glycerol-3-phosphate synthase (IG3PS), EC 2.4.2.-, 4.1.3.-, 4.3.2.
   L-glutamine + 5-[(5-phospho-1-deoxy-D-ribulos-1-ylimino)methylamino]-1-(5-phospho-beta-D-ribosyl)imidazole-4-carboxamide(4-) => 5-amino-1-(5-phospho-D-ribosyl)imidazole-4-carboxamide(2-) + D-erythro-1-(imidazol-4-yl)glycerol 3-phosphate(2-) + L-glutamate(1-) + hydron  (cytosol)
   Genes: JKJIHJFK_01884 and JKJIHJFK_01882

7. imidazoleglycerol-phosphate dehydratase (IGPDH), EC 4.2.1.19
   D-erythro-1-(imidazol-4-yl)glycerol 3-phosphate(2-) => H2O + 3-(imidazol-4-yl)-2-oxopropyl phosphate(2-)  (cytosol)
   Genes: JKJIHJFK_01885

8. histidinol-phosphate transaminase (HSTPT), EC 2.6.1.9
   L-glutamate(1-) + 3-(imidazol-4-yl)-2-oxopropyl phosphate(2-) => 2-oxoglutarate(2-) + L-histidinol phosphate(1-)  (cytosol)
   Genes: JKJIHJFK_01886